One subsystem of 1263762.3 (emmamglass/Bacterial_Pathogens_GENRE_Database), a genome-scale metabolic model of Mycoplasmoides pneumoniae 85084: 48 reactions and 33 genes.
The model file names no subsystems; reactions are grouped by the subsystem or pathway that their identifiers have in BiGG, VMH, KEGG or MetaCyc, so a group may be only a fragment of its pathway.
Identifiers like alus:STSP2_01044 are KEGG genes, often of other species, which seem to stand in for this genome's matching genes.

reaction | equation | compartment | EC | gene rule | PMID
Sulfate Adenylyltransferase | APS + PPi => Sulfate + ATP | cytosol | 2.7.7.4 | alus:STSP2_01044 or ppse:BN5_3491 or noa:BKM31_10935 or bsym:CIT39_26695 | -
Adenylylsulfate Kinase | ATP + APS <=> 3-phosphoadenylylsulfate + ADP + H+ | cytosol | 2.7.1.25 | alus:STSP2_01044 or ppse:BN5_3491 or noa:BKM31_10935 or bsym:CIT39_26695 | -
2',3'-Cyclic GMP 3'-nucleotidohydrolase | 2',3'-Cyclic GMP + H2O <=> Gp + H+ | cytosol | 3.1.4.16 | upr:UP3_c0081 | -
3'-nucleotidase (GMP) | H2O + Gp => Guanosine + Phosphate | cytosol | 3.1.3.6 | upr:UP3_c0081 | -
5'-AMP nucleotidase | GMP + H2O <=> Phosphate + Guanosine | cytosol | 3.1.3.5 | upr:UP3_c0081 | -
2',3'-Cyclic AMP 3'-nucleotidohydrolase | 2',3'-Cyclic AMP + H2O <=> 3'-AMP + H+ | cytosol | 3.1.4.16 | upr:UP3_c0081 | -
3'-Adenosine monophosphate phosphohydrolase | H2O + 3'-AMP => Phosphate + Adenosine | cytosol | 3.1.3.6 | upr:UP3_c0081 | -
Purine Nucleoside Phosphorylase | Phosphate + Adenosine <=> Adenine + Ribose 1-phosphate | cytosol | 2.4.2.1 | mpn:MPN062 | -
Deoxyadenosine:orthophosphate ribosyltransferase | Adenine + deoxyribose-1-phosphate => Phosphate + Deoxyadenosine | cytosol | 2.4.2.1 | mpn:MPN062 | -
ATP:deoxyadenosine 5'-phosphotransferase | ATP + Deoxyadenosine <=> ADP + H+ + dAMP | cytosol | 2.7.1.76 | mpm:MPNA3860 | -
2'-Deoxyadenosine 5'-monophosphate phosphohydrolase | dAMP + H2O => Deoxyadenosine + Phosphate | cytosol | 3.1.3.5 | upr:UP3_c0081 | -
Atp:Damp Phosphotransferase | ATP + H+ + dAMP <=> ADP + dADP | cytosol | 2.7.4.11, 2.7.4.3 | mpm:MPNA1850 | -
2'-Deoxyadenosine 5'-diphosphate:oxidized-thioredoxin | ADP + trdrd <=> dADP + H2O + trdox | cytosol | 1.17.4.1 | mpn:MPN324 or pzi:CWO85_01355 or mpn:MPN322 | -
dATP:pyruvate 2-O-phosphotransferase | Phosphoenolpyruvate + H+ + dADP <=> Pyruvate + dATP | cytosol | 2.7.1.40 | mpn:MPN303 | -
GTP:pyruvate 2-O-phosphotransferase | GDP + Phosphoenolpyruvate + H+ <=> Pyruvate + GTP | cytosol | 2.7.1.40 | mpn:MPN303 | -
dATP:pyruvate O2-phosphotransferase | Phosphoenolpyruvate + H+ + dGDP <=> Pyruvate + dGTP | cytosol | 2.7.1.40 | mpn:MPN303 | -
2'-Deoxyguanosine 5'-diphosphate:oxidized-thioredoxin | GDP + trdrd <=> H2O + dGDP + trdox | cytosol | 1.17.4.1 | mpn:MPN324 or pzi:CWO85_01355 or mpn:MPN322 | -
Dgmp Phosphotransferase | ATP + H+ + dGMP <=> dGDP + ADP | cytosol | 2.7.4.12, 2.7.4.8 | mpj:MPNE_0278 | -
ADENPRIBOSYLTRAN-RXN | PRPP + Adenine => PPi + AMP + H+ | cytosol | 2.4.2.7, 2.4.2.8 | mpn:MPN395 or syf:Synpcc7942_2454 or mpn:MPN672 | -
Inosine:Phosphate Alpha-D-Ribosyltransferase | HYXN + Ribose 1-phosphate => Phosphate + Inosine | cytosol | 2.4.2.1, 2.4.2.15 | mpn:MPN062 | -
5'-AMP nucleotidase | IMP + H2O <=> Inosine + Phosphate | cytosol | 3.1.3.5, 3.1.3.99 | upr:UP3_c0081 | -
Xanthosine:Orthophosphate Ribosyltransferase | XAN + Ribose 1-phosphate => Phosphate + Xanthosine | cytosol | 2.4.2.-, 2.4.2.1 | mpn:MPN062 | -
Purine Nucleoside Phosphorylase | Guanine + Ribose 1-phosphate => Phosphate + Guanosine | cytosol | 2.4.2.1, 2.4.2.15 | mpn:MPN062 | -
ADENOSINE-KINASE-RXN | ATP + Adenosine => ADP + AMP + H+ | cytosol | 2.7.1.20, 2.7.1.74 | mpm:MPNA3860 | -
5'-Nucleotidase | H2O + AMP => Adenosine + Phosphate | cytosol | 3.1.3.5 | upr:UP3_c0081 | -
2'-Deoxyguanosine 5'-monophosphate phosphohydrolase | dGMP + H2O => Deoxyguanosine + Phosphate | cytosol | 3.1.3.5 | upr:UP3_c0081 | -
AMP polynucleotidylexotransferase | PPi => ATP | cytosol | 2.7.7.19, 2.7.7.48, 2.7.7.6 | mpn:MPN516 or mfv:Mfer_0442 or mpj:MPNE_0027 or mpn:MPN515 or mpm:MPNA1910 | -
Gtp:Rna Guanylyltransferase (Dna-Directed) | PPi => GTP | cytosol | 2.7.7.48, 2.7.7.6 | mpn:MPN516 or mfv:Mfer_0442 or mpj:MPNE_0027 or mpn:MPN515 or mpm:MPNA1910 | -
Deoxyadenosine 5'-Triphosphate:Dna Deoxynucleotidyltransferase (Dna-Directed) | PPi => dATP | cytosol | 2.7.7.7 | mpj:MPNE_0523 or mpb:C985_0036 or cts:Ctha_0031 or mpn:MPN618 or mpn:MPN379 or mpn:MPN007 or mpn:MPN378 or mpn:MPN001 | -
Deoxyguanosine 5'-Triphosphate:Dna Deoxynucleotidyltransferase (Dna-Directed) | PPi => dGTP | cytosol | 2.7.7.7 | mpj:MPNE_0523 or mpb:C985_0036 or cts:Ctha_0031 or mpn:MPN618 or mpn:MPN379 or mpn:MPN007 or mpn:MPN378 or mpn:MPN001 | -
ATP:carbamate phosphotransferase | ADP + 2 H+ + Carbamoylphosphate => ATP + CO2 + NH3 | cytosol | 2.7.2.2 | mpn:MPN307 | -
Adenylokinase | ATP + AMP + H+ <=> 2 ADP | cytosol | 2.7.4.3 | mpm:MPNA1850 | -
APS:ATP adenylyltransferase | ATP + APS => AppppA + Sulfate + H+ | cytosol | 2.7.7.53 | marm:YQ22_15820 | -
ADP:ATP adenylyltransferase | ATP + ADP => Phosphate + H+ + AppppA | cytosol | 2.7.7.53 | marm:YQ22_15820 | -
Deoxyguanosine:orthophosphate ribosyltransferase | Guanine + deoxyribose-1-phosphate => Phosphate + Deoxyguanosine | cytosol | 2.4.2.1, 2.4.2.4 | mpn:MPN062 | -
Guanosine-3',5'-bis(diphosphate) 3'-pyrophosphohydrolase | Guanosine 3',5'-bis(diphosphate) + H2O => PPi + GDP | cytosol | 3.1.7.2 | mpb:C985_0400 | -
Gtp Diphosphokinase | ATP + GTP <=> Guanosine 5'-triphosphate,3'-diphosphate + AMP + 2 H+ | cytosol | 2.7.6.5 | mpb:C985_0400 | -
Diphosphate 5-Phospho-Alpha-D-Ribosyltransferase | PRPP + Guanine => PPi + H+ + GMP | cytosol | 2.4.2.22, 2.4.2.7, 2.4.2.8 | mpn:MPN395 or syf:Synpcc7942_2454 or mpn:MPN672 | -
Guanylate Kinase | ATP + H+ + GMP <=> ADP + GDP | cytosol | 2.7.4.8 | mpj:MPNE_0278 | -
1-(5'-Phosphoribosyl)-5-Amino-4-Imidazolecarboxamide:Pyrophosphate Phosphoribosyltransferase | 5-Amino-4-imidazolecarboxyamide + PRPP => AICAR + PPi + H+ | cytosol | 2.4.2.7 | mpn:MPN395 or syf:Synpcc7942_2454 | -
10-Formyltetrahydrofolate:5'-Phosphoribosyl-5-Amino-4-Imidazolecarboxamide Formyltransferase | 10-Formyltetrahydrofolate + AICAR <=> Tetrahydrofolate + FAICAR | cytosol | 2.1.2.3 | - | -
IMP 1,2-hydrolase (decyclizing) | FAICAR => H2O + IMP | cytosol | 2.1.2.3, 3.5.4.10 | - | -
5'-Inosinate phosphoribohydrolase | H2O + IMP <=> HYXN + ribose-5-phosphate | cytosol | 3.2.2.12 | - | -
Deoxyinosine:orthophosphate ribosyltransferase | HYXN + deoxyribose-1-phosphate => Deoxyinosine + Phosphate | cytosol | 2.4.2.1, 2.4.2.4 | mpn:MPN062 | -
Hypoxanthine Phosphoribosyltransferase | PRPP + HYXN => PPi + H+ + IMP | cytosol | 2.4.2.8 | mpn:MPN672 | -
3.6.4.9-RXN | H2O + ATP => ADP + Phosphate + H+ | cytosol | 3.6.1.15, 3.6.1.3, 3.6.1.5 | mic:Mic7113_6274 | -
Xmp:Pyrophosphate Phosphoribosyltransferase | PRPP + XAN => PPi + H+ + XMP | cytosol | 2.4.2.22, 2.4.2.8 | mpn:MPN672 | -
Xanthosine 5'-Phosphate Phosphohydrolase | XMP + H2O => Phosphate + Xanthosine | cytosol | 3.1.3.5 | upr:UP3_c0081 | -

Genes: alus:STSP2_01044, ppse:BN5_3491, noa:BKM31_10935, bsym:CIT39_26695, upr:UP3_c0081, mpn:MPN516, mfv:Mfer_0442, mpj:MPNE_0027, mpn:MPN515, mpm:MPNA1910, mpj:MPNE_0523, mpb:C985_0036, cts:Ctha_0031, mpn:MPN618, mpn:MPN379, mpn:MPN007, mpn:MPN378, mpn:MPN001, mpj:MPNE_0278, mpn:MPN324, pzi:CWO85_01355, mpn:MPN322, mpn:MPN307, mpm:MPNA1850, marm:YQ22_15820, mpn:MPN303, mpn:MPN062, mpb:C985_0400, mpn:MPN395, syf:Synpcc7942_2454, mpn:MPN672, mic:Mic7113_6274, mpm:MPNA3860

Subsystem: Purine metabolism